One subsystem of Path2Models BMID000000141191, a genome-scale metabolic model of Acidaminococcus fermentans (strain ATCC 25085 / DSM 20731 / VR4): 1 reaction and 3 genes.
The model assigns no subsystems; reactions are grouped by the KEGG pathway of their KEGG reaction, so a group may be only a fragment of its pathway. Arrows are two-way because the pipeline did not curate directions.

reaction | equation | compartment | EC | gene rule | PMID
(1S,2R)-1-C-(indol-3-yl)glycerol 3-phosphate D-glyceraldehyde-3-phosphate-lyase | indole + D-glyceraldehyde 3-phosphate ⇌ (1S,2R)-1-C-(indol-3-yl)glycerol 3-phosphate(2-) | intracellular | 4.1.2.8, 4.2.1.20 | trpA or MetaCyc_GHUL_301_MONOMER or MetaCyc_GHUL_302_MONOMER | -

Genes: trpA, MetaCyc_GHUL_301_MONOMER, MetaCyc_GHUL_302_MONOMER

Subsystem: Benzoxazinoid biosynthesis